Path2Models BMID000000140788: Lipoic acid metabolism
Organism: Kytococcus sedentarius (strain ATCC 14392 / DSM 20547 / CCM 314 / 541)
4 reactions and 2 genes.
The model assigns no subsystems; reactions are grouped by the KEGG pathway of their KEGG reaction, so a group may be only a fragment of its pathway. Arrows are two-way because the pipeline did not curate directions.

1. protein N6-(octanoyl)lysine:sulfur sulfurtransferase, EC 2.8.1.8
   2 5'-deoxyadenosine + 2 L-methionine zwitterion + a [lipoyl-carrier protein] N6-lipoyl-L-lysine <=> 2 S-adenosyl-L-methionine + Protein N6-(octanoyl)lysine + 2 a sulfur acceptor  (intracellular)
   Genes: Ksed_16380

2. octanoyl-[acp]:protein N6-octanoyltransferase, EC 2.3.1.181
   apoprotein + octanoyl-[acyl-carrier protein] <=> Protein N6-(octanoyl)lysine + holo-[acyl-carrier protein]  (intracellular)
   Genes: Ksed_16370

3. lipoyl-[acp]:protein N6-lipoyltransferase, EC 2.3.1.181
   holo-[acyl-carrier protein] + a [lipoyl-carrier protein] N6-lipoyl-L-lysine <=> Lipoyl-[acp] + apoprotein  (intracellular)
   Genes: Ksed_16370

4. octanoyl-[acp]:sulfur sulfurtransferase, EC 2.8.1.8
   2 5'-deoxyadenosine + 2 L-methionine zwitterion + Lipoyl-[acp] <=> 2 S-adenosyl-L-methionine + 2 a sulfur acceptor + octanoyl-[acyl-carrier protein]  (intracellular)
   Genes: Ksed_16380